One subsystem of AGORA2 Staphylococcus aureus subsp aureus ATCC BAA 39, a genome-scale metabolic model of Staphylococcus aureus subsp aureus ATCC BAA 39, version 2.01: 5 reactions and 5 genes.

1. acetolactate decarboxylase, EC 4.1.1.5
   (S)-2-Acetolactate + H+ -> (R)-Acetoin + CO2  (cytosol)
   Genes: HMPREF0783_RS07565 or HMPREF0783_RS05355

2. acetoin dehydrogenase complex, EC 2.3.1.190
   (R)-Acetoin + CoA + NAD+ <-> Acetaldehyde + Acetyl-CoA + H+ + NADH  (cytosol)

3. R R butanediol dehydrogenase, EC 1.1.1.4
   R R 2 3 Butanediol + NAD+ <-> (R)-Acetoin + H+ + NADH  (cytosol)
   Genes: HMPREF0783_RS08825

4. acyl-CoA dehydrogenase (butanoyl-CoA), EC 1.3.8.1
   crotonoyl-CoA(4-) + H+ + NADH <-> Butanoyl-CoA + NAD+  (cytosol)
   Genes: HMPREF0783_RS05755 or HMPREF0783_RS09070

5. acyl-CoA dehydrogenase (hexanoyl-CoA), EC 1.3.8.1
   H+ + trans-Hex-2-enoyl-CoA + NADH <-> Hexanoyl-CoA (n-C6:0CoA) + NAD+  (cytosol)
   Genes: HMPREF0783_RS05755

Subsystem: Butanoate metabolism